Phenylalanine, tyrosine and tryptophan biosynthesis in Acinetobacter baumannii strain 470.1295
Subsystem of iCN718 strain model 470.1295, a genome-scale metabolic model of Acinetobacter baumannii strain 470.1295. It holds 25 reactions and 27 genes.

1. 3-deoxy-D-arabino-heptulosonate 7-phosphate synthetase (DDPA), EC 2.5.1.54
   D-Erythrose 4-phosphate + H2O + Phosphoenolpyruvate => 2-Dehydro-3-deoxy-D-arabino-heptonate 7-phosphate + Phosphate  (cytosol)
   Genes: ABAYE1658 or ABAYE1989

2. 3-dehydroquinate synthase (DHQS), EC 4.2.3.4
   2-Dehydro-3-deoxy-D-arabino-heptonate 7-phosphate => 3-Dehydroquinate + Phosphate  (cytosol)
   Genes: ABAYE0296

3. 3-dehydroquinate dehydratase, irreversible (DHQTi), EC 4.2.1.10
   3-Dehydroquinate <=> 3-Dehydroshikimate + H2O  (cytosol)
   Genes: ABAYE1539 or ABAYE1682

4. Shikimate dehydrogenase (SHK3Dr), EC 1.1.1.25, 1.1.1.282
   3-Dehydroshikimate + H+ + NADPH => NADP+ + Shikimate  (cytosol)
   Genes: ABAYE0377

5. Shikimate kinase (SHKK), EC 2.7.1.71
   ATP C10H12N5O13P3 + Shikimate => ADP C10H12N5O10P2 + H+ + Shikimate 5-phosphate  (cytosol)
   Genes: ABAYE0295

6. 3-phosphoshikimate 1-carboxyvinyltransferase (PSCVT), EC 2.5.1.19
   Phosphoenolpyruvate + Shikimate 5-phosphate => 5-O-(1-Carboxyvinyl)-3-phosphoshikimate + Phosphate  (cytosol)
   Genes: ABAYE1207

7. Chorismate synthase (CHORS), EC 4.2.3.5
   5-O-(1-Carboxyvinyl)-3-phosphoshikimate => Chorismate + Phosphate  (cytosol)
   Genes: ABAYE1953

8. Anthranilate synthase (ANS), EC 4.1.3.27
   Chorismate + L-Glutamine => Anthranilate + L-Glutamate + H+ + Pyruvate  (cytosol)
   Genes: ABAYE1123 or ABAYE3497

9. Anthranilate phosphoribosyltransferase (ANPRT), EC 2.4.2.18
   Anthranilate + 5-Phospho-alpha-D-ribose 1-diphosphate => Diphosphate + N-(5-Phospho-D-ribosyl)anthranilate  (cytosol)
   Genes: ABAYE1119

10. Phosphoribosylanthranilate isomerase (irreversible) (PRAIi), EC 5.3.1.24
   N-(5-Phospho-D-ribosyl)anthranilate => 1-(2-Carboxyphenylamino)-1-deoxy-D-ribulose 5-phosphate  (cytosol)
   Genes: ABAYE0607

11. Indole-3-glycerol-phosphate synthase (IGPS), EC 4.1.1.48
   1-(2-Carboxyphenylamino)-1-deoxy-D-ribulose 5-phosphate + H+ => C'-(3-Indolyl)-glycerol 3-phosphate + CO2 + H2O  (cytosol)
   Genes: ABAYE1118

12. Tryptophan synthase (indoleglycerol phosphate) (TRPS1), EC 4.2.1.20
   C'-(3-Indolyl)-glycerol 3-phosphate + L-Serine => Glyceraldehyde 3-phosphate + H2O + L-Tryptophan  (cytosol)
   Genes: ABAYE0608 or ABAYE0613 or ABAYE1955

13. Tryptophan synthase (indoleglycerol phosphate) (TRPS3), EC 4.1.2.8, 4.2.1.20
   C'-(3-Indolyl)-glycerol 3-phosphate <=> Glyceraldehyde 3-phosphate + Indole  (cytosol)
   Genes: ABAYE0613

14. Tryptophan synthase (indole) (TRPS2), EC 4.2.1.122, 4.2.1.20
   Indole + L-Serine => H2O + L-Tryptophan  (cytosol)
   Genes: ABAYE0608 or ABAYE1955

15. Tyrosine transaminase  irreversible (TYRTAi), EC 2.6.1.1, 2.6.1.5, 2.6.1.57
   3-(4-Hydroxyphenyl)pyruvate + L-Glutamate => 2-Oxoglutarate + L-Tyrosine  (cytosol)
   Genes: ABAYE0951 or ABAYE3130 or ABAYE3795

16. Tyrosyl-tRNA synthetase (TYRTRS), EC 6.1.1.1
   ATP C10H12N5O13P3 + TRNA(Tyr) + L-Tyrosine => AMP C10H12N5O7P + Diphosphate + L-Tyrosyl-tRNA(Tyr)  (cytosol)
   Genes: ABAYE0014

17. Anthranilate synthase 2 (ANS2), EC 4.1.3.27
   Chorismate + Ammonium => Anthranilate + H2O + H+ + Pyruvate  (cytosol)
   Genes: ABAYE1123 or ABAYE3497

18. Chorismate mutase (CHORM), EC 5.4.99.5
   Chorismate <=> Prephenate  (cytosol)
   Genes: ABAYE1206 or ABAYE1477

19. Prephenate dehydratase (PPNDH), EC 4.2.1.51, 4.2.1.91
   H+ + Prephenate => CO2 + H2O + Phenylpyruvate  (cytosol)
   Genes: ABAYE1206

20. Prephenate dehydrogenase (PPND), EC 1.3.1.12
   NAD+ + Prephenate => 3-(4-Hydroxyphenyl)pyruvate + CO2 + NADH  (cytosol)
   Genes: ABAYE1207

21. QSDH
   Pyrroloquinoline-quinone + Shikimate <=> 3-Dehydroshikimate + 2 H+ + Reduced pyrroloquinoline-quinone  (cytosol)
   Genes: ABAYE1685

22. Q3DHS
   3-Dehydroshikimate <=> 3,4-Dihydroxybenzoate  (cytosol)
   Genes: ABAYE1683

23. Quinate dehydrogenase  pyrroloquinoline quinone (QUIDH), EC 1.1.5.8, 1.1.99.25
   Pyrroloquinoline-quinone + Quinate <=> 3-Dehydroquinate + Reduced pyrroloquinoline-quinone  (cytosol)
   Genes: ABAYE1685

24. L-Arogenate hydro-lyase (AROH), EC 4.2.1.51, 4.2.1.91
   L-Arogenate => CO2 + H2O + L-Phenylalanine  (cytosol)
   Genes: ABAYE1206

25. Phenylalanyl-tRNA synthetase (PHETRS), EC 6.1.1.20
   ATP C10H12N5O13P3 + L-Phenylalanine + TRNA(Phe) => AMP C10H12N5O7P + L-Phenylalanyl-tRNA(Phe) + Diphosphate  (cytosol)
   Genes: ABAYE3159 and ABAYE3160